# Valine, leucine and isoleucine biosynthesis - Escherichia coli ABU 83972
KEGG pathway eab00290
Organism: Escherichia coli ABU 83972 (Prokaryotes > Bacteria > Enterobacteria > Escherichia)
Derived from the reference map by orthology, which does not show that the pathway is active here.
Class: Metabolism > Amino acid metabolism

[Valine/isoleucine biosynthesis, pyruvate => valine / 2-oxobutanoate => isoleucine (module M00019, complete in this genome)]
1. Pyruvate => (S)-2-Acetolactate. (S)-2-Acetolactate + CO2 <=> 2 Pyruvate (R00226, EC 2.2.1.6). Catalysed by acetolactate synthase I/II/III large subunit: ilvI (ECABU_c00830), ilvB (ECABU_c41580), ilvG (ECABU_c42500); acetolactate synthase I/III small subunit: ilvH (ECABU_c00840), ilvN (ECABU_c41570); acetolactate synthase II small subunit: ilvM (ECABU_c42510).
2. (S)-2-Acetolactate <=> 3-Hydroxy-3-methyl-2-oxobutanoic acid (R05071, EC 1.1.1.86). Catalysed by ketol-acid reductoisomerase: ilvC (ECABU_c42560).
3. 3-Hydroxy-3-methyl-2-oxobutanoic acid <=> (R)-2,3-Dihydroxy-3-methylbutanoate. (R)-2,3-Dihydroxy-3-methylbutanoate + NADP+ <=> 3-Hydroxy-3-methyl-2-oxobutanoic acid + NADPH + H+ (R04440, EC 1.1.1.86). Catalysed by ketol-acid reductoisomerase: ilvC.
  Alternative to steps 2-3: (S)-2-Acetolactate => (R)-2,3-Dihydroxy-3-methylbutanoate. (R)-2,3-Dihydroxy-3-methylbutanoate + NADP+ <=> (S)-2-Acetolactate + NADPH + H+ (R04439, EC 1.1.1.86). Catalysed by ketol-acid reductoisomerase: ilvC.
4. (R)-2,3-Dihydroxy-3-methylbutanoate => 3-Methyl-2-oxobutanoic acid. (R)-2,3-Dihydroxy-3-methylbutanoate <=> 3-Methyl-2-oxobutanoic acid + H2O (R04441, EC 4.2.1.9). Catalysed by dihydroxy-acid dehydratase: ilvD (ECABU_c42530).
5. 3-Methyl-2-oxobutanoic acid => L-Valine. L-Valine + 2-Oxoglutarate <=> 3-Methyl-2-oxobutanoic acid + L-Glutamate (R01214, EC 2.6.1.42). Catalysed by branched-chain amino acid aminotransferase: ilvE (ECABU_c42520).
6. New starting compound: 2-Oxobutanoate => (S)-2-Aceto-2-hydroxybutanoate. Pyruvate + 2-Oxobutanoate <=> (S)-2-Aceto-2-hydroxybutanoate + CO2 (R08648, EC 2.2.1.6). Catalysed by acetolactate synthase I/II/III large subunit: ilvI, ilvB, ilvG; acetolactate synthase I/III small subunit: ilvH, ilvN; acetolactate synthase II small subunit: ilvM.
7. (S)-2-Aceto-2-hydroxybutanoate <=> (R)-3-Hydroxy-3-methyl-2-oxopentanoate (R05069, EC 1.1.1.86). Catalysed by ketol-acid reductoisomerase: ilvC.
8. (R)-3-Hydroxy-3-methyl-2-oxopentanoate <=> (R)-2,3-Dihydroxy-3-methylpentanoate. (R)-2,3-Dihydroxy-3-methylpentanoate + NADP+ <=> (R)-3-Hydroxy-3-methyl-2-oxopentanoate + NADPH + H+ (R05068, EC 1.1.1.86). Catalysed by ketol-acid reductoisomerase: ilvC.
9. (R)-2,3-Dihydroxy-3-methylpentanoate => (S)-3-Methyl-2-oxopentanoic acid. (R)-2,3-Dihydroxy-3-methylpentanoate <=> (S)-3-Methyl-2-oxopentanoic acid + H2O (R05070, EC 4.2.1.9). Catalysed by dihydroxy-acid dehydratase: ilvD.
10. (S)-3-Methyl-2-oxopentanoic acid => L-Isoleucine. L-Isoleucine + 2-Oxoglutarate <=> (S)-3-Methyl-2-oxopentanoic acid + L-Glutamate (R02199, EC 2.6.1.42). Catalysed by branched-chain amino acid aminotransferase: ilvE.

[Leucine biosynthesis, 2-oxoisovalerate => 2-oxoisocaproate (module M00432, complete in this genome)]
1. 3-Methyl-2-oxobutanoic acid + Acetyl-CoA => alpha-Isopropylmalate. alpha-Isopropylmalate + CoA <=> Acetyl-CoA + 3-Methyl-2-oxobutanoic acid + H2O (R01213, EC 2.3.3.13). Catalysed by 2-isopropylmalate synthase: leuA (ECABU_c00810).
2. alpha-Isopropylmalate <=> (2R,3S)-3-Isopropylmalate. alpha-Isopropylmalate <=> 2-Isopropylmaleate + H2O (R03968, EC 4.2.1.33). Catalysed by 3-isopropylmalate/(R)-2-methylmalate dehydratase large subunit: leuC (ECABU_c00790); 3-isopropylmalate/(R)-2-methylmalate dehydratase small subunit: leuD (ECABU_c00780). Then: (2R,3S)-3-Isopropylmalate <=> 2-Isopropylmaleate + H2O (R04001, EC 4.2.1.33). Catalysed by 3-isopropylmalate/(R)-2-methylmalate dehydratase large subunit: leuC; 3-isopropylmalate/(R)-2-methylmalate dehydratase small subunit: leuD.
3. (2R,3S)-3-Isopropylmalate => 4-Methyl-2-oxopentanoate. (2R,3S)-3-Isopropylmalate + NAD+ <=> (2S)-2-Isopropyl-3-oxosuccinate + NADH + H+ (R04426, EC 1.1.1.85). Catalysed by 3-isopropylmalate dehydrogenase: leuB (ECABU_c00800). Then: 4-Methyl-2-oxopentanoate + CO2 <=> (2S)-2-Isopropyl-3-oxosuccinate (R01652). Non-enzymatic.

[Isoleucine biosynthesis, pyruvate => 2-oxobutanoate (module M00535, partly present)]
1. Pyruvate => (R)-2-Methylmalate. Reaction R07399. No gene is listed for this step.
2. (R)-2-Methylmalate => 2-Methylmaleate. (R)-2-Methylmalate <=> 2-Methylmaleate + H2O (R03896, EC 4.2.1.35). Catalysed by 3-isopropylmalate/(R)-2-methylmalate dehydratase large subunit: leuC; 3-isopropylmalate/(R)-2-methylmalate dehydratase small subunit: leuD.
3. 2-Methylmaleate => D-erythro-3-Methylmalate. 2-Methylmaleate + H2O <=> D-erythro-3-Methylmalate (R03898, EC 4.2.1.35). Catalysed by 3-isopropylmalate/(R)-2-methylmalate dehydratase large subunit: leuC; 3-isopropylmalate/(R)-2-methylmalate dehydratase small subunit: leuD.
4. D-erythro-3-Methylmalate => 2-Oxobutanoate. 2-Oxobutanoate + CO2 + NADH + H+ <=> D-erythro-3-Methylmalate + NAD+ (R00994, EC 1.1.1.85). Catalysed by 3-isopropylmalate dehydrogenase: leuB.

[Further reactions]
  L-Threonine => 2-Oxobutanoate. L-Threonine <=> 2-Oxobutanoate + Ammonia (R00996, EC 4.3.1.19). Catalysed by threonine dehydratase: tdcB (ECABU_c35340), ilvA (ECABU_c42540).
  3-Methyl-2-oxobutanoic acid <=> L-Valine. L-Valine + Pyruvate <=> 3-Methyl-2-oxobutanoic acid + L-Alanine (R01215, EC 2.6.1.66). Catalysed by valine--pyruvate aminotransferase: avtA (ECABU_c40150); alanine-synthesizing transaminase: yfbQ (ECABU_c26220).
  L-Leucine <=> 4-Methyl-2-oxopentanoate. L-Leucine + 2-Oxoglutarate <=> 4-Methyl-2-oxopentanoate + L-Glutamate (R01090, EC 2.6.1.42). Catalysed by branched-chain amino acid aminotransferase: ilvE.

[Modules complete in this genome]
  Valine/isoleucine biosynthesis, pyruvate => valine / 2-oxobutanoate => isoleucine (M00019)
  Isoleucine biosynthesis, threonine => 2-oxobutanoate => isoleucine (M00570)
  Leucine biosynthesis, 2-oxoisovalerate => 2-oxoisocaproate (M00432)
